Cardiolipin Biosynthesis CL(18:0/22:5(7Z,10Z,13Z,16Z,19Z)/22:6(4Z,7Z,10Z,13Z,16Z,19Z)/22:5(4Z,7Z,10Z,13Z,16Z)) (SMP0069834, PW070848)

Organism: Mus musculus
Category: Metabolic

Summary
Cardiolipin (CL) is an important component of the inner mitochondrial membrane where it constitutes about 20% of the total lipid composition. It is essential for the optimal function of numerous enzymes that are involved in mitochondrial energy metabolism (Wikipedia). Cardiolipin biosynthesis occurs mainly in the mitochondria, but there also exists an alternative synthesis route for CDP-diacylglycerol that takes place in the endoplasmic reticulum. This second route may supplement this pathway. All membrane-localized enzymes are coloured dark green in the image. First, dihydroxyacetone phosphate (or glycerone phosphate) from glycolysis is used by the cytosolic enzyme glycerol-3-phosphate dehydrogenase [NAD(+)] to synthesize sn-glycerol 3-phosphate. Second, the mitochondrial outer membrane enzyme glycerol-3-phosphate acyltransferase esterifies an acyl-group to the sn-1 position of sn-glycerol 3-phosphate to form 1-acyl-sn-glycerol 3-phosphate (lysophosphatidic acid or LPA). Third, the enzyme 1-acyl-sn-glycerol-3-phosphate acyltransferase converts LPA into phosphatidic acid (PA or 1,2-diacyl-sn-glycerol 3-phosphate) by esterifying an acyl-group to the sn-2 position of the glycerol backbone. PA is then transferred to the inner mitochondrial membrane to continue cardiolipin synthesis. Fourth, magnesium-dependent phosphatidate cytidylyltransferase catalyzes the conversion of PA into CDP-diacylglycerol. Fifth, CDP-diacylglycerol--glycerol-3-phosphate 3-phosphatidyltransferase synthesizes phosphatidylglycerophosphate (PGP). Sixth, phosphatidylglycerophosphatase and protein-tyrosine phosphatase dephosphorylates PGP to form phosphatidylglycerol (PG). Last, cardiolipin synthase catalyzes the synthesis of cardiolipin by transferring a phosphatidyl group from a second CDP-diacylglycerol to PG. It requires a divalent metal cation cofactor.

Steps
1. NADH + Dihydroxyacetone phosphate + Hydrogen Ion => NAD + Glycerol 3-phosphate; catalyst: Glycerol-3-phosphate dehydrogenase [NAD(+)], cytoplasmic (Gpd1)
2. Stearoyl-CoA + Glycerol 3-phosphate => Coenzyme A + LPA(18:0/0:0); catalyst: Glycerol-3-phosphate acyltransferase 1, mitochondrial (Gpam)
3. Clupanodonoyl-CoA + LPA(18:0/0:0) => Coenzyme A + PA(18:0/22:5(7Z,10Z,13Z,16Z,19Z)); catalyst: 1-acyl-sn-glycerol-3-phosphate acyltransferase epsilon (Agpat5)
4. Transport: PA(18:0/22:5(7Z,10Z,13Z,16Z,19Z)) [Mitochondrial Outer Membrane] => PA(18:0/22:5(7Z,10Z,13Z,16Z,19Z)) [Mitochondrial Inner Membrane]
5. PA(18:0/22:5(7Z,10Z,13Z,16Z,19Z)) + Cytidine triphosphate => CDP-DG(18:0/22:5(7Z,10Z,13Z,16Z,19Z)) + Pyrophosphate; catalyst: Phosphatidate cytidylyltransferase 2 (Cds2); EC 2.7.7.41
6. CDP-DG(18:0/22:5(7Z,10Z,13Z,16Z,19Z)) + Glycerol 3-phosphate => Cytidine monophosphate + PGP(18:0/22:5(7Z,10Z,13Z,16Z,19Z)); catalyst: CDP-diacylglycerol--glycerol-3-phosphate 3-phosphatidyltransferase, mitochondrial (Pgs1); EC 2.7.8.5
7. Water + PGP(18:0/22:5(7Z,10Z,13Z,16Z,19Z)) => PG(18:0/22:5(7Z,10Z,13Z,16Z,19Z)) + Phosphate; catalyst: Phosphatidylglycerophosphatase and protein-tyrosine phosphatase 1 (Ptpmt1)
8. PG(18:0/22:5(7Z,10Z,13Z,16Z,19Z)) + CDP-DG(22:6(4Z,7Z,10Z,13Z,16Z,19Z)/22:5(4Z,7Z,10Z,13Z,16Z)) => Cytidine monophosphate + CL(18:0/22:5(7Z,10Z,13Z,16Z,19Z)/22:6(4Z,7Z,10Z,13Z,16Z,19Z)/22:5(4Z,7Z,10Z,13Z,16Z)); catalyst: Cardiolipin synthase (CMP-forming) (Crls1)

Linked pathways
Glycolysis via Dihydroxyacetone phosphate

Proteins
Glycerol-3-phosphate acyltransferase 1, mitochondrial (Gpam, Q61586); Phosphatidylglycerophosphatase and protein-tyrosine phosphatase 1 (Ptpmt1, Q66GT5); CDP-diacylglycerol--glycerol-3-phosphate 3-phosphatidyltransferase, mitochondrial (Pgs1, Q8BHF7); Phosphatidate cytidylyltransferase 2 (Cds2, Q99L43); 1-acyl-sn-glycerol-3-phosphate acyltransferase epsilon (Agpat5, Q9D1E8); Cardiolipin synthase (CMP-forming) (Crls1, Q80ZM8); Glycerol-3-phosphate dehydrogenase [NAD(+)], cytoplasmic (Gpd1, P13707)

Metabolites
CDP-DG(18:0/22:5(7Z,10Z,13Z,16Z,19Z)); CDP-DG(22:6(4Z,7Z,10Z,13Z,16Z,19Z)/22:5(4Z,7Z,10Z,13Z,16Z)); CL(18:0/22:5(7Z,10Z,13Z,16Z,19Z)/22:6(4Z,7Z,10Z,13Z,16Z,19Z)/22:5(4Z,7Z,10Z,13Z,16Z)); Clupanodonoyl-CoA; Coenzyme A; Cytidine monophosphate; Cytidine triphosphate; Dihydroxyacetone phosphate; Glycerol 3-phosphate; Hydrogen Ion; LPA(18:0/0:0); NAD; NADH; PA(18:0/22:5(7Z,10Z,13Z,16Z,19Z)); PG(18:0/22:5(7Z,10Z,13Z,16Z,19Z)); PGP(18:0/22:5(7Z,10Z,13Z,16Z,19Z)); Phosphate; Pyrophosphate; Stearoyl-CoA; Water